AGORA2 Escherichia coli EC1847: Cholesterol metabolism
Organism: Escherichia coli EC1847
5 reactions and 6 genes.

1. Dimethylallyltranstransferase, EC 2.5.1.1
   Dimethylallyl diphosphate + Isopentenyl diphosphate -> Geranyl diphosphate + Diphosphate  (cytosol)
   Genes: (BE12_RS06365 or WP_001047341.1) and (BE12_RS22920 or WP_000347215.1) and unknown genes
   Rhea 22411; KEGG R01658; MetaNetX MNXR97512

2. Geranyltranstransferase, EC 2.5.1.10
   Geranyl diphosphate + Isopentenyl diphosphate -> Farnesyl diphosphate + Diphosphate  (cytosol)
   Genes: unknown genes and (WP_000347215.1 or BE12_RS22920) and (WP_001047341.1 or BE12_RS06365)) or (BE12_RS22920 or WP_000347215.1)
   Rhea 19364; KEGG R02003; MetaNetX MNXR99634

3. Farnesyltranstransferase, EC 2.5.1.29
   Farnesyl diphosphate + Isopentenyl diphosphate -> 2-trans,6-trans,10-trans-geranylgeranyl diphosphate(3-) + Diphosphate  (cytosol)
   Genes: BE12_RS06365 or WP_001047341.1
   MetaNetX MNXR55435

4. Farnesyltranstransferase (Trans, Trans, Cis-Geranylgeranyl Diphosphate-Generating), EC 2.5.1.-
   Farnesyl diphosphate + Isopentenyl diphosphate -> Diphosphate + trans,trans,cis-Geranylgeranyl diphosphate  (cytosol)
   Genes: BE12_RS24285
   MetaNetX MNXR99666

5. Squalene epoxidase (nad[c])
   H+ + NADH + O2 + squalene -> (S)-2,3-epoxysqualene + H2O + NAD+  (cytosol)
   Genes: WP_000649829.1
   MetaNetX MNXR4898